ecMycoModel_max (Blanka-Izso/GECKO): Anaplerotic Reactions
Organism: Mycobacterium tuberculosis H37Rv
5 reactions and 6 genes.
The model file names no subsystems; reactions are grouped by the subsystem or pathway that their identifiers have in BiGG, VMH, KEGG or MetaCyc, so a group may be only a fragment of its pathway.

reaction | equation | compartment | EC | gene rule | PMID
ICL_EXP_1: Isocitrate lyase | Isocitrate + 1.07209 prot_Rv0467 => Glyoxylate + Succinate | cytosol | 4.1.3.1 | icl1 [Rv0467] | -
MALS: Malate synthase | Acetyl-CoA + Glyoxylate + H2O + 0.971039 prot_Rv1837c => CoA + H+ + L-Malate | cytosol | 2.3.3.9 | glcB [Rv1837c] | -
ME1: Malic enzyme (NAD) | L-Malate + NAD+ + 0.126968 prot_Rv2332 => CO2 + NADH + Pyruvate | cytosol | 1.1.1.38, 1.1.1.39 | mez [Rv2332] | -
ICL_EXP_2: Isocitrate lyase | Isocitrate + 0.921881 prot_Rv1915 + 1.01505 prot_Rv1916 => Glyoxylate + Succinate | cytosol | 4.1.3.1 | aceAa [Rv1915] and aceAb [Rv1916] | -
PPA: Inorganic diphosphatase | H2O + Diphosphate + 0.000809398 prot_Rv3628 => H+ + 2 Phosphate | cytosol | 3.6.1.1 | ppa [Rv3628] | -